TRUNC_070 (petemeng/metagenomics-best-practices): pyruvate fermentation to (R)-acetoin I
Organism: an organism or community that the file does not name
7 reactions and 2 genes.

1. pyruvate:pyruvate acetaldehydetransferase (decarboxylating) (rxn00003_c0), EC 2.2.1.6
   2 Pyruvate + H+ → CO2 + ALCTT  (cytosol)
   Genes: TRUNC_070__k141_10972_20 and TRUNC_070__k141_10972_21

2. 2-Acetolactate pyruvate-lyase (carboxylating) (rxn02185_c0), EC 2.2.1.6
   ALCTT + TPP ⇌ Pyruvate + 2-Hydroxyethyl-ThPP  (cytosol)
   Genes: TRUNC_070__k141_10972_20 and TRUNC_070__k141_10972_21

3. pyruvate:thiamin diphosphate acetaldehydetransferase (decarboxylating) (rxn00011_c0), EC 2.2.1.6
   Pyruvate + H+ + TPP → CO2 + 2-Hydroxyethyl-ThPP  (cytosol)
   Genes: TRUNC_070__k141_10972_20 and TRUNC_070__k141_10972_21

4. (S)-2-Aceto-2-hydroxybutanoate pyruvate-lyase (carboxylating) (rxn03194_c0), EC 2.2.1.6
   2-Hydroxyethyl-ThPP + 2-Oxobutyrate ⇌ TPP + 2-Aceto-2-hydroxybutanoate  (cytosol)
   Genes: TRUNC_070__k141_10972_20 and TRUNC_070__k141_10972_21

5. (S)-2-Acetolactate pyruvate-lyase (carboxylating) (rxn15491_c0), EC 2.2.1.6
   TPP + (2S)-2-hydroxy-2-methyl-3-oxobutanoate ⇌ Pyruvate + 2-Hydroxyethyl-ThPP  (cytosol)
   Genes: TRUNC_070__k141_10972_20 and TRUNC_070__k141_10972_21

6. pyruvate:2-oxobutanoate acetaldehydetransferase (decarboxylating) (rxn08043_c0), EC 2.2.1.6
   Pyruvate + H+ + 2-Oxobutyrate → CO2 + 2-Aceto-2-hydroxybutanoate  (cytosol)
   Genes: TRUNC_070__k141_10972_20 and TRUNC_070__k141_10972_21

7. pyruvate:pyruvate acetaldehydetransferase (decarboxylating) (rxn15021_c0), EC 2.2.1.6
   2 Pyruvate + H+ → CO2 + (2S)-2-hydroxy-2-methyl-3-oxobutanoate  (cytosol)
   Genes: TRUNC_070__k141_10972_20 and TRUNC_070__k141_10972_21